Pathway: Metabolic pathways - Leclercia sp. LSNIH3 (part 1 of 10)
KEGG pathway leh01100
Organism: Leclercia sp. LSNIH3 (Prokaryotes > Bacteria > Enterobacteria > Leclercia)
Genes are placed on KEGG's reference pathway by orthology. The organism may not use every step.
Class: Pathway map

## Fatty acid biosynthesis, elongation (module M00083, complete in this genome)
1) Acetyl-[acyl-carrier protein] + Malonyl-[acyl-carrier protein] <=> Acetoacetyl-[acp]. Acetyl-[acyl-carrier protein] + Malonyl-[acyl-carrier protein] <=> Acetoacetyl-[acp] + CO2 + Acyl-carrier protein (R04355, EC 2.3.1.179, 2.3.1.41). Catalysed by 3-oxoacyl-[acyl-carrier-protein] synthase I: C3F35_13140, C3F35_18795; 3-oxoacyl-[acyl-carrier-protein] synthase II: C3F35_02730, C3F35_13125.
2) Acetoacetyl-[acp] <=> (3R)-3-Hydroxybutanoyl-[acyl-carrier protein]. (3R)-3-Hydroxybutanoyl-[acyl-carrier protein] + NADP+ <=> Acetoacetyl-[acp] + NADPH + H+ (R04533, EC 1.1.1.100). Catalysed by 3-oxoacyl-[acyl-carrier protein] reductase: C3F35_02740, C3F35_05590, C3F35_13130, C3F35_18075, C3F35_21255.
3) (3R)-3-Hydroxybutanoyl-[acyl-carrier protein] <=> But-2-enoyl-[acyl-carrier protein]. (3R)-3-Hydroxybutanoyl-[acyl-carrier protein] <=> But-2-enoyl-[acyl-carrier protein] + H2O (R04428, EC 4.2.1.59). Catalysed by 3-hydroxyacyl-[acyl-carrier protein] dehydratase / trans-2-decenoyl-[acyl-carrier protein] isomerase: C3F35_03725; 3-hydroxyacyl-[acyl-carrier-protein] dehydratase: fabZ (C3F35_07620).
4) But-2-enoyl-[acyl-carrier protein] <=> Butyryl-[acp]. Butyryl-[acp] + NAD+ <=> But-2-enoyl-[acyl-carrier protein] + NADH + H+ (R04429, EC 1.3.1.9). Catalysed by enoyl-[acyl-carrier protein] reductase I: C3F35_21890. Alternatively: Butyryl-[acp] + NADP+ <=> But-2-enoyl-[acyl-carrier protein] + NADPH + H+ (R04430, EC 1.3.1.10). Catalysed by enoyl-[acyl-carrier protein] reductase I: C3F35_21890.
5) Butyryl-[acp] + Malonyl-[acyl-carrier protein] <=> 3-Oxohexanoyl-[acp]. Butyryl-[acp] + Malonyl-[acyl-carrier protein] <=> 3-Oxohexanoyl-[acp] + CO2 + Acyl-carrier protein (R04952, EC 2.3.1.179, 2.3.1.41). Catalysed by 3-oxoacyl-[acyl-carrier-protein] synthase I: C3F35_13140, C3F35_18795; 3-oxoacyl-[acyl-carrier-protein] synthase II: C3F35_02730, C3F35_13125.
6) 3-Oxohexanoyl-[acp] <=> (3R)-3-Hydroxyhexanoyl-[acyl-carrier protein]. (3R)-3-Hydroxyhexanoyl-[acyl-carrier protein] + NADP+ <=> 3-Oxohexanoyl-[acp] + NADPH + H+ (R04953, EC 1.1.1.100). Catalysed by 3-oxoacyl-[acyl-carrier protein] reductase: C3F35_02740, C3F35_05590, C3F35_13130, C3F35_18075, C3F35_21255.
7) (3R)-3-Hydroxyhexanoyl-[acyl-carrier protein] <=> trans-Hex-2-enoyl-[acp]. (3R)-3-Hydroxyhexanoyl-[acyl-carrier protein] <=> trans-Hex-2-enoyl-[acp] + H2O (R04954, EC 4.2.1.59). Catalysed by 3-hydroxyacyl-[acyl-carrier protein] dehydratase / trans-2-decenoyl-[acyl-carrier protein] isomerase: C3F35_03725; 3-hydroxyacyl-[acyl-carrier-protein] dehydratase: fabZ.
8) trans-Hex-2-enoyl-[acp] <=> Hexanoyl-[acp]. Hexanoyl-[acp] + NAD+ <=> trans-Hex-2-enoyl-[acp] + NADH + H+ (R04955, EC 1.3.1.9). Catalysed by enoyl-[acyl-carrier protein] reductase I: C3F35_21890. Alternatively: Hexanoyl-[acp] + NADP+ <=> trans-Hex-2-enoyl-[acp] + NADPH + H+ (R04956, EC 1.3.1.10). Catalysed by enoyl-[acyl-carrier protein] reductase I: C3F35_21890.
9) Hexanoyl-[acp] + Malonyl-[acyl-carrier protein] <=> 3-Oxooctanoyl-[acp]. Hexanoyl-[acp] + Malonyl-[acyl-carrier protein] <=> 3-Oxooctanoyl-[acp] + CO2 + Acyl-carrier protein (R04957, EC 2.3.1.179, 2.3.1.41). Catalysed by 3-oxoacyl-[acyl-carrier-protein] synthase I: C3F35_13140, C3F35_18795; 3-oxoacyl-[acyl-carrier-protein] synthase II: C3F35_02730, C3F35_13125.
10) 3-Oxooctanoyl-[acp] <=> (3R)-3-Hydroxyoctanoyl-[acyl-carrier protein]. (3R)-3-Hydroxyoctanoyl-[acyl-carrier protein] + NADP+ <=> 3-Oxooctanoyl-[acp] + NADPH + H+ (R04536, EC 1.1.1.100). Catalysed by 3-oxoacyl-[acyl-carrier protein] reductase: C3F35_02740, C3F35_05590, C3F35_13130, C3F35_18075, C3F35_21255.
11) (3R)-3-Hydroxyoctanoyl-[acyl-carrier protein] <=> trans-Oct-2-enoyl-[acp]. (3R)-3-Hydroxyoctanoyl-[acyl-carrier protein] <=> trans-Oct-2-enoyl-[acp] + H2O (R04537, EC 4.2.1.59). Catalysed by 3-hydroxyacyl-[acyl-carrier protein] dehydratase / trans-2-decenoyl-[acyl-carrier protein] isomerase: C3F35_03725; 3-hydroxyacyl-[acyl-carrier-protein] dehydratase: fabZ.
12) trans-Oct-2-enoyl-[acp] <=> Octanoyl-[acp]. Octanoyl-[acp] + NAD+ <=> trans-Oct-2-enoyl-[acp] + NADH + H+ (R04958, EC 1.3.1.9). Catalysed by enoyl-[acyl-carrier protein] reductase I: C3F35_21890. Alternatively: Octanoyl-[acp] + NADP+ <=> trans-Oct-2-enoyl-[acp] + NADPH + H+ (R04959, EC 1.3.1.10). Catalysed by enoyl-[acyl-carrier protein] reductase I: C3F35_21890.
13) Octanoyl-[acp] + Malonyl-[acyl-carrier protein] <=> 3-Oxodecanoyl-[acp]. Octanoyl-[acp] + Malonyl-[acyl-carrier protein] <=> 3-Oxodecanoyl-[acp] + CO2 + Acyl-carrier protein (R04960, EC 2.3.1.179, 2.3.1.41). Catalysed by 3-oxoacyl-[acyl-carrier-protein] synthase I: C3F35_13140, C3F35_18795; 3-oxoacyl-[acyl-carrier-protein] synthase II: C3F35_02730, C3F35_13125.
14) 3-Oxodecanoyl-[acp] <=> (3R)-3-Hydroxydecanoyl-[acyl-carrier protein]. (3R)-3-Hydroxydecanoyl-[acyl-carrier protein] + NADP+ <=> 3-Oxodecanoyl-[acp] + NADPH (R04534, EC 1.1.1.100). Catalysed by 3-oxoacyl-[acyl-carrier protein] reductase: C3F35_02740, C3F35_05590, C3F35_13130, C3F35_18075, C3F35_21255.
15) (3R)-3-Hydroxydecanoyl-[acyl-carrier protein] <=> trans-Dec-2-enoyl-[acp]. (3R)-3-Hydroxydecanoyl-[acyl-carrier protein] <=> trans-Dec-2-enoyl-[acp] + H2O (R04535, EC 4.2.1.59). Catalysed by 3-hydroxyacyl-[acyl-carrier protein] dehydratase / trans-2-decenoyl-[acyl-carrier protein] isomerase: C3F35_03725; 3-hydroxyacyl-[acyl-carrier-protein] dehydratase: fabZ.
16) trans-Dec-2-enoyl-[acp] <=> Decanoyl-[acp]. Decanoyl-[acp] + NAD+ <=> trans-Dec-2-enoyl-[acp] + NADH + H+ (R04961, EC 1.3.1.9). Catalysed by enoyl-[acyl-carrier protein] reductase I: C3F35_21890. Alternatively: Decanoyl-[acp] + NADP+ <=> trans-Dec-2-enoyl-[acp] + NADPH + H+ (R04962, EC 1.3.1.10). Catalysed by enoyl-[acyl-carrier protein] reductase I: C3F35_21890.
17) Decanoyl-[acp] + Malonyl-[acyl-carrier protein] <=> 3-Oxododecanoyl-[acp]. Decanoyl-[acp] + Malonyl-[acyl-carrier protein] <=> 3-Oxododecanoyl-[acp] + CO2 + Acyl-carrier protein (R04963, EC 2.3.1.179, 2.3.1.41). Catalysed by 3-oxoacyl-[acyl-carrier-protein] synthase I: C3F35_13140, C3F35_18795; 3-oxoacyl-[acyl-carrier-protein] synthase II: C3F35_02730, C3F35_13125.
18) 3-Oxododecanoyl-[acp] <=> (3R)-3-Hydroxydodecanoyl-[acyl-carrier protein]. (3R)-3-Hydroxydodecanoyl-[acyl-carrier protein] + NADP+ <=> 3-Oxododecanoyl-[acp] + NADPH + H+ (R04964, EC 1.1.1.100). Catalysed by 3-oxoacyl-[acyl-carrier protein] reductase: C3F35_02740, C3F35_05590, C3F35_13130, C3F35_18075, C3F35_21255.
19) (3R)-3-Hydroxydodecanoyl-[acyl-carrier protein] <=> trans-Dodec-2-enoyl-[acp]. (3R)-3-Hydroxydodecanoyl-[acyl-carrier protein] <=> trans-Dodec-2-enoyl-[acp] + H2O (R04965, EC 4.2.1.59). Catalysed by 3-hydroxyacyl-[acyl-carrier protein] dehydratase / trans-2-decenoyl-[acyl-carrier protein] isomerase: C3F35_03725; 3-hydroxyacyl-[acyl-carrier-protein] dehydratase: fabZ.
20) trans-Dodec-2-enoyl-[acp] <=> Dodecanoyl-[acyl-carrier protein]. Dodecanoyl-[acyl-carrier protein] + NAD+ <=> trans-Dodec-2-enoyl-[acp] + NADH + H+ (R04724, EC 1.3.1.9). Catalysed by enoyl-[acyl-carrier protein] reductase I: C3F35_21890. Alternatively: Dodecanoyl-[acyl-carrier protein] + NADP+ <=> trans-Dodec-2-enoyl-[acp] + NADPH + H+ (R04725, EC 1.3.1.10). Catalysed by enoyl-[acyl-carrier protein] reductase I: C3F35_21890.
21) Dodecanoyl-[acyl-carrier protein] + Malonyl-[acyl-carrier protein] <=> 3-Oxotetradecanoyl-[acp]. Dodecanoyl-[acyl-carrier protein] + Malonyl-[acyl-carrier protein] <=> 3-Oxotetradecanoyl-[acp] + CO2 + Acyl-carrier protein (R04726, EC 2.3.1.179, 2.3.1.41). Catalysed by 3-oxoacyl-[acyl-carrier-protein] synthase I: C3F35_13140, C3F35_18795; 3-oxoacyl-[acyl-carrier-protein] synthase II: C3F35_02730, C3F35_13125.
22) 3-Oxotetradecanoyl-[acp] <=> (3R)-3-Hydroxytetradecanoyl-[acyl-carrier protein]. (3R)-3-Hydroxytetradecanoyl-[acyl-carrier protein] + NADP+ <=> 3-Oxotetradecanoyl-[acp] + NADPH + H+ (R04566, EC 1.1.1.100). Catalysed by 3-oxoacyl-[acyl-carrier protein] reductase: C3F35_02740, C3F35_05590, C3F35_13130, C3F35_18075, C3F35_21255.
23) (3R)-3-Hydroxytetradecanoyl-[acyl-carrier protein] <=> trans-Tetradec-2-enoyl-[acp]. (3R)-3-Hydroxytetradecanoyl-[acyl-carrier protein] <=> trans-Tetradec-2-enoyl-[acp] + H2O (R04568, EC 4.2.1.59). Catalysed by 3-hydroxyacyl-[acyl-carrier protein] dehydratase / trans-2-decenoyl-[acyl-carrier protein] isomerase: C3F35_03725; 3-hydroxyacyl-[acyl-carrier-protein] dehydratase: fabZ.
24) trans-Tetradec-2-enoyl-[acp] <=> Tetradecanoyl-[acp]. Tetradecanoyl-[acp] + NAD+ <=> trans-Tetradec-2-enoyl-[acp] + NADH + H+ (R04966, EC 1.3.1.9). Catalysed by enoyl-[acyl-carrier protein] reductase I: C3F35_21890. Alternatively: Tetradecanoyl-[acp] + NADP+ <=> trans-Tetradec-2-enoyl-[acp] + NADPH + H+ (R04967, EC 1.3.1.10). Catalysed by enoyl-[acyl-carrier protein] reductase I: C3F35_21890.
25) Tetradecanoyl-[acp] + Malonyl-[acyl-carrier protein] <=> 3-Oxohexadecanoyl-[acp]. Tetradecanoyl-[acp] + Malonyl-[acyl-carrier protein] <=> 3-Oxohexadecanoyl-[acp] + CO2 + Acyl-carrier protein (R04968, EC 2.3.1.179, 2.3.1.41). Catalysed by 3-oxoacyl-[acyl-carrier-protein] synthase I: C3F35_13140, C3F35_18795; 3-oxoacyl-[acyl-carrier-protein] synthase II: C3F35_02730, C3F35_13125.
26) 3-Oxohexadecanoyl-[acp] <=> (3R)-3-Hydroxypalmitoyl-[acyl-carrier protein]. (3R)-3-Hydroxypalmitoyl-[acyl-carrier protein] + NADP+ <=> 3-Oxohexadecanoyl-[acp] + NADPH + H+ (R04543, EC 1.1.1.100). Catalysed by 3-oxoacyl-[acyl-carrier protein] reductase: C3F35_02740, C3F35_05590, C3F35_13130, C3F35_18075, C3F35_21255.
27) (3R)-3-Hydroxypalmitoyl-[acyl-carrier protein] <=> trans-Hexadec-2-enoyl-[acp]. (3R)-3-Hydroxypalmitoyl-[acyl-carrier protein] <=> trans-Hexadec-2-enoyl-[acp] + H2O (R04544, EC 4.2.1.59). Catalysed by 3-hydroxyacyl-[acyl-carrier protein] dehydratase / trans-2-decenoyl-[acyl-carrier protein] isomerase: C3F35_03725; 3-hydroxyacyl-[acyl-carrier-protein] dehydratase: fabZ.
28) trans-Hexadec-2-enoyl-[acp] <=> Hexadecanoyl-[acp]. Hexadecanoyl-[acp] + NAD+ <=> trans-Hexadec-2-enoyl-[acp] + NADH + H+ (R04969, EC 1.3.1.9). Catalysed by enoyl-[acyl-carrier protein] reductase I: C3F35_21890. Alternatively: Hexadecanoyl-[acp] + NADP+ <=> trans-Hexadec-2-enoyl-[acp] + NADPH + H+ (R04970, EC 1.3.1.10). Catalysed by enoyl-[acyl-carrier protein] reductase I: C3F35_21890.

## beta-Oxidation (module M00087, complete in this genome)
1) Palmitoyl-CoA <=> trans-Hexadec-2-enoyl-CoA. Palmitoyl-CoA + FAD <=> trans-Hexadec-2-enoyl-CoA + FADH2 (R01279, EC 1.3.99.-). Catalysed by acyl-CoA dehydrogenase: fadE (C3F35_07420).
2) trans-Hexadec-2-enoyl-CoA <=> (S)-3-Hydroxyhexadecanoyl-CoA. (S)-3-Hydroxyhexadecanoyl-CoA <=> trans-Hexadec-2-enoyl-CoA + H2O (R04738, EC 4.2.1.17). Catalysed by enoyl-CoA hydratase: C3F35_22330; 3-hydroxyacyl-CoA dehydrogenase / enoyl-CoA hydratase / 3-hydroxybutyryl-CoA epimerase: fadJ (C3F35_18745); 3-hydroxyacyl-CoA dehydrogenase / enoyl-CoA hydratase / 3-hydroxybutyryl-CoA epimerase / enoyl-CoA isomerase: fadB (C3F35_12915).
3) (S)-3-Hydroxyhexadecanoyl-CoA <=> 3-Oxopalmitoyl-CoA. (S)-3-Hydroxyhexadecanoyl-CoA + NAD+ <=> 3-Oxopalmitoyl-CoA + NADH + H+ (R04737, EC 1.1.1.35). Catalysed by 3-hydroxyacyl-CoA dehydrogenase / enoyl-CoA hydratase / 3-hydroxybutyryl-CoA epimerase: fadJ; 3-hydroxyacyl-CoA dehydrogenase / enoyl-CoA hydratase / 3-hydroxybutyryl-CoA epimerase / enoyl-CoA isomerase: fadB.
4) 3-Oxopalmitoyl-CoA <=> Tetradecanoyl-CoA + Acetyl-CoA. Tetradecanoyl-CoA + Acetyl-CoA <=> CoA + 3-Oxopalmitoyl-CoA (R03991, EC 2.3.1.16). Catalysed by acetyl-CoA acyltransferase: fadA (C3F35_12910), fadI (C3F35_18740).
5) Tetradecanoyl-CoA <=> trans-Tetradec-2-enoyl-CoA. Tetradecanoyl-CoA + FAD <=> trans-Tetradec-2-enoyl-CoA + FADH2 (R03990, EC 1.3.99.-). Catalysed by acyl-CoA dehydrogenase: fadE.
6) trans-Tetradec-2-enoyl-CoA <=> (S)-3-Hydroxytetradecanoyl-CoA. (S)-3-Hydroxytetradecanoyl-CoA <=> trans-Tetradec-2-enoyl-CoA + H2O (R04740, EC 4.2.1.17). Catalysed by enoyl-CoA hydratase: C3F35_22330; 3-hydroxyacyl-CoA dehydrogenase / enoyl-CoA hydratase / 3-hydroxybutyryl-CoA epimerase: fadJ; 3-hydroxyacyl-CoA dehydrogenase / enoyl-CoA hydratase / 3-hydroxybutyryl-CoA epimerase / enoyl-CoA isomerase: fadB.
7) (S)-3-Hydroxytetradecanoyl-CoA <=> 3-Oxotetradecanoyl-CoA. (S)-3-Hydroxytetradecanoyl-CoA + NAD+ <=> 3-Oxotetradecanoyl-CoA + NADH (R04739, EC 1.1.1.35). Catalysed by 3-hydroxyacyl-CoA dehydrogenase / enoyl-CoA hydratase / 3-hydroxybutyryl-CoA epimerase: fadJ; 3-hydroxyacyl-CoA dehydrogenase / enoyl-CoA hydratase / 3-hydroxybutyryl-CoA epimerase / enoyl-CoA isomerase: fadB.
8) 3-Oxotetradecanoyl-CoA <=> Lauroyl-CoA + Acetyl-CoA. Lauroyl-CoA + Acetyl-CoA <=> CoA + 3-Oxotetradecanoyl-CoA (R03858, EC 2.3.1.16). Catalysed by acetyl-CoA acyltransferase: fadA, fadI.
9) Lauroyl-CoA <=> 2-trans-Dodecenoyl-CoA. Lauroyl-CoA + FAD <=> 2-trans-Dodecenoyl-CoA + FADH2 (R03857, EC 1.3.99.-). Catalysed by acyl-CoA dehydrogenase: fadE.
10) 2-trans-Dodecenoyl-CoA <=> (S)-3-Hydroxydodecanoyl-CoA. (S)-3-Hydroxydodecanoyl-CoA <=> 2-trans-Dodecenoyl-CoA + H2O (R04170, EC 4.2.1.17). Catalysed by enoyl-CoA hydratase: C3F35_22330; 3-hydroxyacyl-CoA dehydrogenase / enoyl-CoA hydratase / 3-hydroxybutyryl-CoA epimerase: fadJ; 3-hydroxyacyl-CoA dehydrogenase / enoyl-CoA hydratase / 3-hydroxybutyryl-CoA epimerase / enoyl-CoA isomerase: fadB.
11) (S)-3-Hydroxydodecanoyl-CoA <=> 3-Oxododecanoyl-CoA. (S)-3-Hydroxydodecanoyl-CoA + NAD+ <=> 3-Oxododecanoyl-CoA + NADH + H+ (R04741, EC 1.1.1.35). Catalysed by 3-hydroxyacyl-CoA dehydrogenase / enoyl-CoA hydratase / 3-hydroxybutyryl-CoA epimerase: fadJ; 3-hydroxyacyl-CoA dehydrogenase / enoyl-CoA hydratase / 3-hydroxybutyryl-CoA epimerase / enoyl-CoA isomerase: fadB.
12) 3-Oxododecanoyl-CoA <=> Decanoyl-CoA + Acetyl-CoA. Decanoyl-CoA + Acetyl-CoA <=> CoA + 3-Oxododecanoyl-CoA (R04742, EC 2.3.1.16). Catalysed by acetyl-CoA acyltransferase: fadA, fadI.
13) Decanoyl-CoA <=> trans-Dec-2-enoyl-CoA. Decanoyl-CoA + FAD <=> trans-Dec-2-enoyl-CoA + FADH2 (R04754, EC 1.3.99.-). Catalysed by acyl-CoA dehydrogenase: fadE.
14) trans-Dec-2-enoyl-CoA <=> (S)-Hydroxydecanoyl-CoA. (S)-Hydroxydecanoyl-CoA <=> trans-Dec-2-enoyl-CoA + H2O (R04744, EC 4.2.1.17). Catalysed by enoyl-CoA hydratase: C3F35_22330; 3-hydroxyacyl-CoA dehydrogenase / enoyl-CoA hydratase / 3-hydroxybutyryl-CoA epimerase: fadJ; 3-hydroxyacyl-CoA dehydrogenase / enoyl-CoA hydratase / 3-hydroxybutyryl-CoA epimerase / enoyl-CoA isomerase: fadB.
15) (S)-Hydroxydecanoyl-CoA <=> 3-Oxodecanoyl-CoA. Reaction R04743. No gene is listed for this step.
16) 3-Oxodecanoyl-CoA <=> Octanoyl-CoA + Acetyl-CoA. Octanoyl-CoA + Acetyl-CoA <=> CoA + 3-Oxodecanoyl-CoA (R03778, EC 2.3.1.16). Catalysed by acetyl-CoA acyltransferase: fadA, fadI.
17) Octanoyl-CoA <=> trans-Oct-2-enoyl-CoA. Octanoyl-CoA + FAD <=> trans-Oct-2-enoyl-CoA + FADH2 (R03777, EC 1.3.99.-). Catalysed by acyl-CoA dehydrogenase: fadE.
18) trans-Oct-2-enoyl-CoA <=> (S)-3-Hydroxyoctanoyl-CoA. (S)-3-Hydroxyoctanoyl-CoA <=> trans-Oct-2-enoyl-CoA + H2O (R04746, EC 4.2.1.17). Catalysed by enoyl-CoA hydratase: C3F35_22330; 3-hydroxyacyl-CoA dehydrogenase / enoyl-CoA hydratase / 3-hydroxybutyryl-CoA epimerase: fadJ; 3-hydroxyacyl-CoA dehydrogenase / enoyl-CoA hydratase / 3-hydroxybutyryl-CoA epimerase / enoyl-CoA isomerase: fadB.
19) (S)-3-Hydroxyoctanoyl-CoA <=> 3-Oxooctanoyl-CoA. (S)-3-Hydroxyoctanoyl-CoA + NAD+ <=> 3-Oxooctanoyl-CoA + NADH + H+ (R04745, EC 1.1.1.35). Catalysed by 3-hydroxyacyl-CoA dehydrogenase / enoyl-CoA hydratase / 3-hydroxybutyryl-CoA epimerase: fadJ; 3-hydroxyacyl-CoA dehydrogenase / enoyl-CoA hydratase / 3-hydroxybutyryl-CoA epimerase / enoyl-CoA isomerase: fadB.
20) 3-Oxooctanoyl-CoA <=> Hexanoyl-CoA + Acetyl-CoA. Hexanoyl-CoA + Acetyl-CoA <=> CoA + 3-Oxooctanoyl-CoA (R04747, EC 2.3.1.16). Catalysed by acetyl-CoA acyltransferase: fadA, fadI.
21) Hexanoyl-CoA <=> trans-Hex-2-enoyl-CoA. Hexanoyl-CoA + FAD <=> trans-Hex-2-enoyl-CoA + FADH2 (R04751, EC 1.3.99.-). Catalysed by acyl-CoA dehydrogenase: fadE.
22) trans-Hex-2-enoyl-CoA <=> (S)-Hydroxyhexanoyl-CoA. (S)-Hydroxyhexanoyl-CoA <=> trans-Hex-2-enoyl-CoA + H2O (R04749, EC 4.2.1.17). Catalysed by enoyl-CoA hydratase: C3F35_22330; 3-hydroxyacyl-CoA dehydrogenase / enoyl-CoA hydratase / 3-hydroxybutyryl-CoA epimerase: fadJ; 3-hydroxyacyl-CoA dehydrogenase / enoyl-CoA hydratase / 3-hydroxybutyryl-CoA epimerase / enoyl-CoA isomerase: fadB.
23) (S)-Hydroxyhexanoyl-CoA <=> 3-Oxohexanoyl-CoA. (S)-Hydroxyhexanoyl-CoA + NAD+ <=> 3-Oxohexanoyl-CoA + NADH + H+ (R04748, EC 1.1.1.35). Catalysed by 3-hydroxyacyl-CoA dehydrogenase / enoyl-CoA hydratase / 3-hydroxybutyryl-CoA epimerase: fadJ; 3-hydroxyacyl-CoA dehydrogenase / enoyl-CoA hydratase / 3-hydroxybutyryl-CoA epimerase / enoyl-CoA isomerase: fadB.
24) 3-Oxohexanoyl-CoA <=> Butanoyl-CoA + Acetyl-CoA. Acetyl-CoA + Butanoyl-CoA <=> CoA + 3-Oxohexanoyl-CoA (R01177, EC 2.3.1.16, 2.3.1.9). Catalysed by acetyl-CoA C-acetyltransferase: C3F35_16060; acetyl-CoA acyltransferase: fadA, fadI.
25) Butanoyl-CoA <=> Crotonoyl-CoA. Butanoyl-CoA + FAD <=> FADH2 + Crotonoyl-CoA (R01175, EC 1.3.99.-). Catalysed by acyl-CoA dehydrogenase: fadE.
26) Crotonoyl-CoA <=> (S)-3-Hydroxybutanoyl-CoA. (S)-3-Hydroxybutanoyl-CoA <=> Crotonoyl-CoA + H2O (R03026, EC 4.2.1.17). Catalysed by enoyl-CoA hydratase: C3F35_22330; 3-hydroxyacyl-CoA dehydrogenase / enoyl-CoA hydratase / 3-hydroxybutyryl-CoA epimerase: fadJ; 3-hydroxyacyl-CoA dehydrogenase / enoyl-CoA hydratase / 3-hydroxybutyryl-CoA epimerase / enoyl-CoA isomerase: fadB.
27) (S)-3-Hydroxybutanoyl-CoA <=> Acetoacetyl-CoA. (S)-3-Hydroxybutanoyl-CoA + NAD+ <=> Acetoacetyl-CoA + NADH + H+ (R01975, EC 1.1.1.35). Catalysed by 3-hydroxyacyl-CoA dehydrogenase / enoyl-CoA hydratase / 3-hydroxybutyryl-CoA epimerase: fadJ; 3-hydroxyacyl-CoA dehydrogenase / enoyl-CoA hydratase / 3-hydroxybutyryl-CoA epimerase / enoyl-CoA isomerase: fadB.
28) Acetoacetyl-CoA <=> Acetyl-CoA. 2 Acetyl-CoA <=> CoA + Acetoacetyl-CoA (R00238, EC 2.3.1.16, 2.3.1.9). Catalysed by acetyl-CoA C-acetyltransferase: C3F35_16060; acetyl-CoA acyltransferase: fadA, fadI.

## Tetrahydrofolate biosynthesis, GTP => THF (module M00126, complete in this genome)
1) GTP <=> Formamidopyrimidine nucleoside triphosphate. GTP + H2O <=> Formamidopyrimidine nucleoside triphosphate (R00428, EC 3.5.4.16). Catalysed by GTP cyclohydrolase IA: C3F35_19390.
2) Formamidopyrimidine nucleoside triphosphate <=> 2,5-Diaminopyrimidine nucleoside triphosphate. Formamidopyrimidine nucleoside triphosphate + H2O <=> 2,5-Diaminopyrimidine nucleoside triphosphate + Formate (R05046, EC 3.5.4.16). Catalysed by GTP cyclohydrolase IA: C3F35_19390.
3) 2,5-Diaminopyrimidine nucleoside triphosphate <=> 2,5-Diamino-6-(5'-triphosphoryl-3',4'-trihydroxy-2'-oxopentyl)-amino-4-oxopyrimidine (R05048, EC 3.5.4.16). Catalysed by GTP cyclohydrolase IA: C3F35_19390.
4) 2,5-Diamino-6-(5'-triphosphoryl-3',4'-trihydroxy-2'-oxopentyl)-amino-4-oxopyrimidine <=> 7,8-Dihydroneopterin 3'-triphosphate. 7,8-Dihydroneopterin 3'-triphosphate + H2O <=> 2,5-Diamino-6-(5'-triphosphoryl-3',4'-trihydroxy-2'-oxopentyl)-amino-4-oxopyrimidine (R04639, EC 3.5.4.16). Catalysed by GTP cyclohydrolase IA: C3F35_19390.
5) 7,8-Dihydroneopterin 3'-triphosphate <=> Dihydroneopterin phosphate. 7,8-Dihydroneopterin 3'-triphosphate + H2O <=> Dihydroneopterin phosphate + Diphosphate (R04638, EC 3.6.1.67). Catalysed by dihydroneopterin triphosphate diphosphatase: C3F35_20765.
6) Dihydroneopterin phosphate <=> 7,8-Dihydroneopterin. Reaction R04621. No gene is listed for this step.
* Alternative to steps 5-6: 7,8-Dihydroneopterin 3'-triphosphate <=> 7,8-Dihydroneopterin. 7,8-Dihydroneopterin 3'-triphosphate + 3 H2O <=> 7,8-Dihydroneopterin + 3 Orthophosphate (R04620, EC 3.1.3.1). Catalysed by alkaline phosphatase: C3F35_06830.
7) 7,8-Dihydroneopterin <=> 6-(Hydroxymethyl)-7,8-dihydropterin. 7,8-Dihydroneopterin <=> Glycolaldehyde + 6-(Hydroxymethyl)-7,8-dihydropterin (R03504, EC 4.1.2.25). Catalysed by 7,8-dihydroneopterin aldolase/epimerase/oxygenase: folB (C3F35_15250).
8) 6-(Hydroxymethyl)-7,8-dihydropterin <=> 6-Hydroxymethyl-7,8-dihydropterin diphosphate. ATP + 6-(Hydroxymethyl)-7,8-dihydropterin <=> AMP + 6-Hydroxymethyl-7,8-dihydropterin diphosphate (R03503, EC 2.7.6.3). Catalysed by 2-amino-4-hydroxy-6-hydroxymethyldihydropteridine diphosphokinase: C3F35_07800.
9) From the product of step 7: 6-(Hydroxymethyl)-7,8-dihydropterin <=> Dihydropteroate. 6-(Hydroxymethyl)-7,8-dihydropterin + 4-Aminobenzoate <=> Dihydropteroate + H2O (R03066, EC 2.5.1.15). Catalysed by dihydropteroate synthase: C3F35_14665; dihydropteroate synthase type 1: C3F35_26130, C3F35_26150.
10) From the product of step 8: 6-Hydroxymethyl-7,8-dihydropterin diphosphate <=> Dihydropteroate. 6-Hydroxymethyl-7,8-dihydropterin diphosphate + 4-Aminobenzoate <=> Diphosphate + Dihydropteroate (R03067, EC 2.5.1.15). Catalysed by dihydropteroate synthase: C3F35_14665; dihydropteroate synthase type 1: C3F35_26130, C3F35_26150.
11) Dihydropteroate <=> Dihydrofolate. ATP + Dihydropteroate + L-Glutamate <=> ADP + Orthophosphate + Dihydrofolate (R02237, EC 6.3.2.12, 6.3.2.17). Catalysed by dihydrofolate synthase / folylpolyglutamate synthase: C3F35_18835.
12) Dihydrofolate <=> Tetrahydrofolate. Tetrahydrofolate + NAD+ <=> Dihydrofolate + NADH + H+ (R00936, EC 1.5.1.3). Catalysed by dihydrofolate reductase: C3F35_08235; dihydromonapterin reductase / dihydrofolate reductase: C3F35_01385; dihydrofolate reductase (trimethoprim resistance protein): dfrA (C3F35_23540). Alternatively: Tetrahydrofolate + NADP+ <=> Dihydrofolate + NADPH + H+ (R00939, EC 1.5.1.3). Catalysed by dihydrofolate reductase: C3F35_08235; dihydromonapterin reductase / dihydrofolate reductase: C3F35_01385; dihydrofolate reductase (trimethoprim resistance protein): dfrA.

## Citrate cycle (TCA cycle, Krebs cycle) (module M00009, complete in this genome)
1) Acetyl-CoA + Oxaloacetate <=> Citrate. Citrate + CoA <=> Acetyl-CoA + H2O + Oxaloacetate (R00351, EC 2.3.3.1). Catalysed by citrate synthase: gltA (C3F35_05125).
2) Citrate <=> Isocitrate. Citrate <=> cis-Aconitate + H2O (R01325, EC 4.2.1.3). Catalysed by aconitate hydratase: C3F35_03320, acnA (C3F35_21820); aconitate hydratase 2 / 2-methylisocitrate dehydratase: acnB (C3F35_07880). Then: Isocitrate <=> cis-Aconitate + H2O (R01900, EC 4.2.1.3). Catalysed by aconitate hydratase: C3F35_03320, acnA; aconitate hydratase 2 / 2-methylisocitrate dehydratase: acnB. Alternatively: Citrate <=> Isocitrate (R01324, EC 4.2.1.3). Catalysed by aconitate hydratase: C3F35_03320, acnA; aconitate hydratase 2 / 2-methylisocitrate dehydratase: acnB.
3) Isocitrate <=> 2-Oxoglutarate. Isocitrate + NADP+ <=> Oxalosuccinate + NADPH + H+ (R01899, EC 1.1.1.42). Catalysed by isocitrate dehydrogenase: C3F35_02530. Then: Oxalosuccinate <=> 2-Oxoglutarate + CO2 (R00268, EC 1.1.1.42). Catalysed by isocitrate dehydrogenase: C3F35_02530. Alternatively: Isocitrate + NADP+ <=> 2-Oxoglutarate + CO2 + NADPH + H+ (R00267, EC 1.1.1.42). Catalysed by isocitrate dehydrogenase: C3F35_02530.
4) 2-Oxoglutarate + Enzyme N6-(lipoyl)lysine => [Dihydrolipoyllysine-residue succinyltransferase] S-succinyldihydrolipoyllysine. 2-Oxoglutarate + Thiamin diphosphate <=> 3-Carboxy-1-hydroxypropyl-ThPP + CO2 (R00621, EC 1.2.4.2). Catalysed by 2-oxoglutarate dehydrogenase E1 component: C3F35_05095. Then: 3-Carboxy-1-hydroxypropyl-ThPP + Enzyme N6-(lipoyl)lysine <=> [Dihydrolipoyllysine-residue succinyltransferase] S-succinyldihydrolipoyllysine + Thiamin diphosphate (R03316, EC 1.2.4.2). Catalysed by 2-oxoglutarate dehydrogenase E1 component: C3F35_05095. Alternatively: 2-Oxoglutarate + Enzyme N6-(lipoyl)lysine <=> [Dihydrolipoyllysine-residue succinyltransferase] S-succinyldihydrolipoyllysine + CO2 (R01700, EC 1.2.4.2). Catalysed by 2-oxoglutarate dehydrogenase E1 component: C3F35_05095.
5) [Dihydrolipoyllysine-residue succinyltransferase] S-succinyldihydrolipoyllysine => Succinyl-CoA + Enzyme N6-(dihydrolipoyl)lysine. Succinyl-CoA + Enzyme N6-(dihydrolipoyl)lysine <=> CoA + [Dihydrolipoyllysine-residue succinyltransferase] S-succinyldihydrolipoyllysine (R02570, EC 2.3.1.61). Catalysed by 2-oxoglutarate dehydrogenase E2 component (dihydrolipoamide succinyltransferase): C3F35_05090.
6) Enzyme N6-(dihydrolipoyl)lysine <=> Enzyme N6-(lipoyl)lysine. Enzyme N6-(dihydrolipoyl)lysine + NAD+ <=> Enzyme N6-(lipoyl)lysine + NADH + H+ (R07618, EC 1.8.1.4). Catalysed by dihydrolipoyl dehydrogenase: lpdA (C3F35_07900).
7) Succinyl-CoA <=> Succinate. ATP + Succinate + CoA <=> ADP + Orthophosphate + Succinyl-CoA (R00405, EC 6.2.1.5). Catalysed by succinyl-CoA synthetase alpha subunit: C3F35_05080; succinyl-CoA synthetase beta subunit: C3F35_05085.
8) Succinate <=> Fumarate. Quinone + Succinate <=> Hydroquinone + Fumarate (R02164, EC 1.3.5.1). Catalysed by succinate dehydrogenase flavoprotein subunit: C3F35_05105; succinate dehydrogenase iron-sulfur subunit: sdhB (C3F35_05100); succinate dehydrogenase cytochrome b subunit: sdhC (C3F35_05115); succinate dehydrogenase membrane anchor subunit: sdhD (C3F35_05110); succinate dehydrogenase flavoprotein subunit: C3F35_09825; succinate dehydrogenase iron-sulfur subunit: C3F35_09830; succinate dehydrogenase subunit C: C3F35_09835; succinate dehydrogenase subunit D: C3F35_09840.
9) Fumarate <=> (S)-Malate. (S)-Malate <=> Fumarate + H2O (R01082, EC 4.2.1.2). Catalysed by fumarate hydratase D: C3F35_01810; fumarate hydratase, class I: C3F35_01430; fumarate hydratase, class II: fumC (C3F35_01425).
10) (S)-Malate <=> Oxaloacetate. (S)-Malate + NAD+ <=> Oxaloacetate + NADH + H+ (R00342, EC 1.1.1.37). Catalysed by malate dehydrogenase: C3F35_14355. Alternatively: (S)-Malate + Quinone <=> Oxaloacetate + Hydroquinone (R00361, EC 1.1.5.4). Catalysed by malate dehydrogenase (quinone): mqo (C3F35_19195).

## De novo purine biosynthesis, PRPP + glutamine => IMP (module M00048, complete in this genome)
1) 5-Phospho-alpha-D-ribose 1-diphosphate + L-Glutamine <=> 5-Phosphoribosylamine. 5-Phosphoribosylamine + Diphosphate + L-Glutamate <=> L-Glutamine + 5-Phospho-alpha-D-ribose 1-diphosphate + H2O (R01072, EC 2.4.2.14). Catalysed by amidophosphoribosyltransferase: C3F35_18850.
2) 5-Phosphoribosylamine <=> 5'-Phosphoribosylglycinamide. ATP + 5-Phosphoribosylamine + Glycine <=> ADP + Orthophosphate + 5'-Phosphoribosylglycinamide (R04144, EC 6.3.4.13). Catalysed by phosphoribosylamine---glycine ligase: C3F35_10565.
3) 5'-Phosphoribosylglycinamide <=> 5'-Phosphoribosyl-N-formylglycinamide. 10-Formyltetrahydrofolate + 5'-Phosphoribosylglycinamide <=> Tetrahydrofolate + 5'-Phosphoribosyl-N-formylglycinamide (R04325, EC 2.1.2.2). Catalysed by phosphoribosylglycinamide formyltransferase 1: C3F35_18110. Alternatively: Formate + ATP + 5'-Phosphoribosylglycinamide <=> ADP + Orthophosphate + 5'-Phosphoribosyl-N-formylglycinamide (R06974, EC 6.3.1.21). Catalysed by phosphoribosylglycinamide formyltransferase 2: C3F35_20845.
4) 5'-Phosphoribosyl-N-formylglycinamide <=> 2-(Formamido)-N1-(5'-phosphoribosyl)acetamidine. ATP + 5'-Phosphoribosyl-N-formylglycinamide + L-Glutamine + H2O <=> ADP + Orthophosphate + 2-(Formamido)-N1-(5'-phosphoribosyl)acetamidine + L-Glutamate (R04463, EC 6.3.5.3). Catalysed by phosphoribosylformylglycinamidine synthase: C3F35_17710.
5) 2-(Formamido)-N1-(5'-phosphoribosyl)acetamidine <=> Aminoimidazole ribotide. ATP + 2-(Formamido)-N1-(5'-phosphoribosyl)acetamidine <=> ADP + Orthophosphate + Aminoimidazole ribotide (R04208, EC 6.3.3.1). Catalysed by phosphoribosylformylglycinamidine cyclo-ligase: C3F35_18115.
6) Aminoimidazole ribotide <=> 5-Carboxyamino-1-(5-phospho-D-ribosyl)imidazole. ATP + Aminoimidazole ribotide + HCO3- <=> ADP + Orthophosphate + 5-Carboxyamino-1-(5-phospho-D-ribosyl)imidazole (R07404, EC 6.3.4.18). Catalysed by 5-(carboxyamino)imidazole ribonucleotide synthase: C3F35_06240.
7) 5-Carboxyamino-1-(5-phospho-D-ribosyl)imidazole <=> 1-(5-Phospho-D-ribosyl)-5-amino-4-imidazolecarboxylate (R07405, EC 5.4.99.18). Catalysed by 5-(carboxyamino)imidazole ribonucleotide mutase: purE (C3F35_06235).
